Reactions with no subsystem in an organism or community that the file does not name (part 62 of 113)
Subsystem of modelKMX_galactosidase (edkerk/pcSecYeastSpecies), a genome-scale metabolic model of an organism or community that the file does not name. It holds 17129 reactions and 738 genes.

- 2 H2O + 2 GTP + KLMA 30267 translocate 2 -> H+ + 2 phosphate + 2 GDP + KLMA 30267 translocate 3 in the cytoplasm. Biding of KLMA_30267-SRPC-SRC to the translocator SEC61C alternative SRCPC and SRC dissociation, no gene assigned.
- KLMA 30269 peptide -> KLMA 30269 translocate 1 in the cytoplasm. KLMA_30269 signal peptide recognition, no gene assigned.
- KLMA 30269 translocate 1 -> KLMA 30269 translocate 2 in the cytoplasm. KLMA_30269 signal peptide recognition, no gene assigned.
- 2 H2O + 2 GTP + KLMA 30269 translocate 2 -> H+ + 2 phosphate + 2 GDP + KLMA 30269 translocate 3 in the cytoplasm. Biding of KLMA_30269-SRPC-SRC to the translocator SEC61C SRCPC and SRC dissociation, no gene assigned.
- 2 H2O + 2 GTP + KLMA 30269 translocate 2 -> H+ + 2 phosphate + 2 GDP + KLMA 30269 translocate 3 in the cytoplasm. Biding of KLMA_30269-SRPC-SRC to the translocator SEC61C alternative SRCPC and SRC dissociation, no gene assigned.
- KLMA 30274 peptide -> KLMA 30274 translocate 1 in the cytoplasm. KLMA_30274 signal peptide recognition, no gene assigned.
- KLMA 30274 translocate 1 -> KLMA 30274 translocate 2 in the cytoplasm. KLMA_30274 signal peptide recognition, no gene assigned.
- 2 H2O + 2 GTP + KLMA 30274 translocate 2 -> H+ + 2 phosphate + 2 GDP + KLMA 30274 translocate 3 in the cytoplasm. Biding of KLMA_30274-SRPC-SRC to the translocator SEC61C SRCPC and SRC dissociation, no gene assigned.
- 2 H2O + 2 GTP + KLMA 30274 translocate 2 -> H+ + 2 phosphate + 2 GDP + KLMA 30274 translocate 3 in the cytoplasm. Biding of KLMA_30274-SRPC-SRC to the translocator SEC61C alternative SRCPC and SRC dissociation, no gene assigned.
- KLMA 30275 peptide -> KLMA 30275 folding in the cytoplasm. KLMA_30275 folding into c, no gene assigned.
- KLMA 30275 folding -> KLMA 30275 misfolding in the cytoplasm. KLMA_30275 Misfolding, no gene assigned.
- KLMA 30275 misfolding -> KLMA 30275 subunit in the cytoplasm. KLMA_30275 Misfolding, no gene assigned.
- 508 ATP + 508 H2O + KLMA 30275 subunit -> 508 H+ + 508 ADP + 508 phosphate + 29 L-glycine + 24 L-serine + 22 L-glutamate + 10 L-glutamine + 25 L-aspartate + 31 L-alanine + 17 L-asparagine + 13 L-arginine + 26 L-threonine + 8 L-cysteine + 3 L-tryptophan + 12 L-methionine + 36 L-leucine + 22 L-valine + 26 L-isoleucine + 27 L-lysine + 17 L-proline + 16 L-histidine + 13 L-phenylalanine + 15 L-tyrosine in the cytoplasm. r_KLMA_30275_subunit_degradation, no gene assigned.
- KLMA 30276 peptide -> KLMA 30276 translocate 1 in the cytoplasm. KLMA_30276 signal peptide recognition, no gene assigned.
- KLMA 30276 translocate 1 -> KLMA 30276 translocate 2 in the cytoplasm. KLMA_30276 signal peptide recognition, no gene assigned.
- 2 H2O + 2 GTP + KLMA 30276 translocate 2 -> H+ + 2 phosphate + 2 GDP + KLMA 30276 translocate 3 in the cytoplasm. Biding of KLMA_30276-SRPC-SRC to the translocator SEC61C SRCPC and SRC dissociation, no gene assigned.
- 2 H2O + 2 GTP + KLMA 30276 translocate 2 -> H+ + 2 phosphate + 2 GDP + KLMA 30276 translocate 3 in the cytoplasm. Biding of KLMA_30276-SRPC-SRC to the translocator SEC61C alternative SRCPC and SRC dissociation, no gene assigned.
- KLMA 30281 peptide -> KLMA 30281 translocate 1 in the cytoplasm. KLMA_30281 signal peptide recognition, no gene assigned.
- KLMA 30281 translocate 1 -> KLMA 30281 translocate 2 in the cytoplasm. KLMA_30281 signal peptide recognition, no gene assigned.
- 2 H2O + 2 GTP + KLMA 30281 translocate 2 -> H+ + 2 phosphate + 2 GDP + KLMA 30281 translocate 3 in the cytoplasm. Biding of KLMA_30281-SRPC-SRC to the translocator SEC61C SRCPC and SRC dissociation, no gene assigned.
- 2 H2O + 2 GTP + KLMA 30281 translocate 2 -> H+ + 2 phosphate + 2 GDP + KLMA 30281 translocate 3 in the cytoplasm. Biding of KLMA_30281-SRPC-SRC to the translocator SEC61C alternative SRCPC and SRC dissociation, no gene assigned.
- KLMA 30282 peptide -> KLMA 30282 folding in the cytoplasm. KLMA_30282 folding into c, no gene assigned.
- KLMA 30282 folding -> KLMA 30282 misfolding in the cytoplasm. KLMA_30282 Misfolding, no gene assigned.
- KLMA 30282 misfolding -> KLMA 30282 subunit in the cytoplasm. KLMA_30282 Misfolding, no gene assigned.
- 668 ATP + 668 H2O + KLMA 30282 subunit -> 668 H+ + 668 ADP + 668 phosphate + 25 L-glycine + 53 L-serine + 42 L-glutamate + 16 L-glutamine + 30 L-aspartate + 24 L-alanine + 27 L-asparagine + 24 L-arginine + 32 L-threonine + 8 L-cysteine + 4 L-tryptophan + 17 L-methionine + 45 L-leucine + 30 L-valine + 26 L-isoleucine + 39 L-lysine + 23 L-proline + 13 L-histidine + 21 L-phenylalanine + 16 L-tyrosine in the cytoplasm. r_KLMA_30282_subunit_degradation, no gene assigned.
- KLMA 30295 peptide -> KLMA 30295 folding in the cytoplasm. KLMA_30295 folding into c, no gene assigned.
- KLMA 30295 folding -> KLMA 30295 misfolding in the cytoplasm. KLMA_30295 Misfolding, no gene assigned.
- KLMA 30295 misfolding -> KLMA 30295 subunit in the cytoplasm. KLMA_30295 Misfolding, no gene assigned.
- 638 ATP + 638 H2O + KLMA 30295 subunit -> 638 H+ + 638 ADP + 638 phosphate + 21 L-glycine + 35 L-serine + 38 L-glutamate + 16 L-glutamine + 26 L-aspartate + 23 L-alanine + 33 L-asparagine + 19 L-arginine + 28 L-threonine + 7 L-cysteine + 4 L-tryptophan + 14 L-methionine + 53 L-leucine + 25 L-valine + 35 L-isoleucine + 39 L-lysine + 23 L-proline + 13 L-histidine + 25 L-phenylalanine + 15 L-tyrosine in the cytoplasm. r_KLMA_30295_subunit_degradation, no gene assigned.
- KLMA 30302 peptide -> KLMA 30302 translocate 1 in the cytoplasm. KLMA_30302 signal peptide recognition, no gene assigned.
- KLMA 30302 translocate 1 -> KLMA 30302 translocate 2 in the cytoplasm. KLMA_30302 signal peptide recognition, no gene assigned.
- 2 H2O + 2 GTP + KLMA 30302 translocate 2 -> H+ + 2 phosphate + 2 GDP + KLMA 30302 translocate 3 in the cytoplasm. Biding of KLMA_30302-SRPC-SRC to the translocator SEC61C SRCPC and SRC dissociation, no gene assigned.
- 2 H2O + 2 GTP + KLMA 30302 translocate 2 -> H+ + 2 phosphate + 2 GDP + KLMA 30302 translocate 3 in the cytoplasm. Biding of KLMA_30302-SRPC-SRC to the translocator SEC61C alternative SRCPC and SRC dissociation, no gene assigned.
- KLMA 30305 peptide -> KLMA 30305 translocate 1 in the cytoplasm. KLMA_30305 signal peptide recognition, no gene assigned.
- KLMA 30305 translocate 1 -> KLMA 30305 translocate 2 in the cytoplasm. KLMA_30305 signal peptide recognition, no gene assigned.
- 2 H2O + 2 GTP + KLMA 30305 translocate 2 -> H+ + 2 phosphate + 2 GDP + KLMA 30305 translocate 3 in the cytoplasm. Biding of KLMA_30305-SRPC-SRC to the translocator SEC61C SRCPC and SRC dissociation, no gene assigned.
- 2 H2O + 2 GTP + KLMA 30305 translocate 2 -> H+ + 2 phosphate + 2 GDP + KLMA 30305 translocate 3 in the cytoplasm. Biding of KLMA_30305-SRPC-SRC to the translocator SEC61C alternative SRCPC and SRC dissociation, no gene assigned.
- KLMA 30310 peptide -> KLMA 30310 translocate 1 in the cytoplasm. KLMA_30310_Post_translation_PSTA_sec_RAC_complex, no gene assigned.
- ATP + H2O + KLMA 30310 translocate 1 -> H+ + ADP + phosphate + KLMA 30310 translocate 2 in the cytoplasm. KLMA_30310_Post_translation_PSTA_sec_Ssa1_Ydj1_Snl1_complex, no gene assigned.
- KLMA 30310 translocate 2 -> KLMA 30310 translocate 3 in the cytoplasm. KLMA_30310_Post_translation_PSTA_sec_SEC61SEC63C_complex, no gene assigned.
- KLMA 30314 peptide -> KLMA 30314 folding in the cytoplasm. KLMA_30314 folding into c, no gene assigned.
- KLMA 30314 folding -> KLMA 30314 misfolding in the cytoplasm. KLMA_30314 Misfolding, no gene assigned.
- KLMA 30314 misfolding -> KLMA 30314 subunit in the cytoplasm. KLMA_30314 Misfolding, no gene assigned.
- 2479 ATP + 2479 H2O + KLMA 30314 subunit -> 2479 H+ + 2479 ADP + 2479 phosphate + 66 L-glycine + 186 L-serine + 116 L-glutamate + 58 L-glutamine + 100 L-aspartate + 103 L-alanine + 102 L-asparagine + 84 L-arginine + 104 L-threonine + 25 L-cysteine + 15 L-tryptophan + 45 L-methionine + 224 L-leucine + 117 L-valine + 140 L-isoleucine + 138 L-lysine + 62 L-proline + 51 L-histidine + 103 L-phenylalanine + 69 L-tyrosine in the cytoplasm. r_KLMA_30314_subunit_degradation, no gene assigned.
- KLMA 30327 peptide -> KLMA 30327 translocate 1 in the cytoplasm. KLMA_30327_Post_translation_PSTA_sec_RAC_complex, no gene assigned.
- ATP + H2O + KLMA 30327 translocate 1 -> H+ + ADP + phosphate + KLMA 30327 translocate 2 in the cytoplasm. KLMA_30327_Post_translation_PSTA_sec_Ssa1_Ydj1_Snl1_complex, no gene assigned.
- KLMA 30327 translocate 2 -> KLMA 30327 translocate 3 in the cytoplasm. KLMA_30327_Post_translation_PSTA_sec_SEC61SEC63C_complex, no gene assigned.
- KLMA 30341 peptide -> KLMA 30341 folding in the cytoplasm. KLMA_30341 folding into c, no gene assigned.
- KLMA 30341 folding -> KLMA 30341 misfolding in the cytoplasm. KLMA_30341 Misfolding, no gene assigned.
- KLMA 30341 misfolding -> KLMA 30341 subunit in the cytoplasm. KLMA_30341 Misfolding, no gene assigned.
- 950 ATP + 950 H2O + KLMA 30341 subunit -> 950 H+ + 950 ADP + 950 phosphate + 42 L-glycine + 46 L-serine + 52 L-glutamate + 18 L-glutamine + 32 L-aspartate + 44 L-alanine + 32 L-asparagine + 28 L-arginine + 46 L-threonine + 17 L-cysteine + 19 L-tryptophan + 16 L-methionine + 67 L-leucine + 47 L-valine + 40 L-isoleucine + 50 L-lysine + 36 L-proline + 20 L-histidine + 37 L-phenylalanine + 43 L-tyrosine in the cytoplasm. r_KLMA_30341_subunit_degradation, no gene assigned.
- KLMA 30348 peptide -> KLMA 30348 translocate 1 in the cytoplasm. KLMA_30348_Post_translation_PSTA_sec_RAC_complex, no gene assigned.
- ATP + H2O + KLMA 30348 translocate 1 -> H+ + ADP + phosphate + KLMA 30348 translocate 2 in the cytoplasm. KLMA_30348_Post_translation_PSTA_sec_Ssa1_Ydj1_Snl1_complex, no gene assigned.
- KLMA 30348 translocate 2 -> KLMA 30348 translocate 3 in the cytoplasm. KLMA_30348_Post_translation_PSTA_sec_SEC61SEC63C_complex, no gene assigned.
- KLMA 30349 peptide -> KLMA 30349 translocate 1 in the cytoplasm. KLMA_30349 signal peptide recognition, no gene assigned.
- KLMA 30349 translocate 1 -> KLMA 30349 translocate 2 in the cytoplasm. KLMA_30349 signal peptide recognition, no gene assigned.
- 2 H2O + 2 GTP + KLMA 30349 translocate 2 -> H+ + 2 phosphate + 2 GDP + KLMA 30349 translocate 3 in the cytoplasm. Biding of KLMA_30349-SRPC-SRC to the translocator SEC61C SRCPC and SRC dissociation, no gene assigned.
- 2 H2O + 2 GTP + KLMA 30349 translocate 2 -> H+ + 2 phosphate + 2 GDP + KLMA 30349 translocate 3 in the cytoplasm. Biding of KLMA_30349-SRPC-SRC to the translocator SEC61C alternative SRCPC and SRC dissociation, no gene assigned.
- KLMA 30352 peptide -> KLMA 30352 translocate 1 in the cytoplasm. KLMA_30352_Post_translation_PSTA_sec_RAC_complex, no gene assigned.
- ATP + H2O + KLMA 30352 translocate 1 -> H+ + ADP + phosphate + KLMA 30352 translocate 2 in the cytoplasm. KLMA_30352_Post_translation_PSTA_sec_Ssa1_Ydj1_Snl1_complex, no gene assigned.
- KLMA 30352 translocate 2 -> KLMA 30352 translocate 3 in the cytoplasm. KLMA_30352_Post_translation_PSTA_sec_SEC61SEC63C_complex, no gene assigned.
- KLMA 30357 peptide -> KLMA 30357 translocate 1 in the cytoplasm. KLMA_30357 signal peptide recognition, no gene assigned.
- KLMA 30357 translocate 1 -> KLMA 30357 translocate 2 in the cytoplasm. KLMA_30357 signal peptide recognition, no gene assigned.
- 2 H2O + 2 GTP + KLMA 30357 translocate 2 -> H+ + 2 phosphate + 2 GDP + KLMA 30357 translocate 3 in the cytoplasm. Biding of KLMA_30357-SRPC-SRC to the translocator SEC61C SRCPC and SRC dissociation, no gene assigned.
- 2 H2O + 2 GTP + KLMA 30357 translocate 2 -> H+ + 2 phosphate + 2 GDP + KLMA 30357 translocate 3 in the cytoplasm. Biding of KLMA_30357-SRPC-SRC to the translocator SEC61C alternative SRCPC and SRC dissociation, no gene assigned.
- KLMA 30365 peptide -> KLMA 30365 folding in the cytoplasm. KLMA_30365 folding into c, no gene assigned.
- KLMA 30365 folding -> KLMA 30365 misfolding in the cytoplasm. KLMA_30365 Misfolding, no gene assigned.
- KLMA 30365 misfolding -> KLMA 30365 subunit in the cytoplasm. KLMA_30365 Misfolding, no gene assigned.
- 445 ATP + 445 H2O + KLMA 30365 subunit -> 445 H+ + 445 ADP + 445 phosphate + 26 L-glycine + 24 L-serine + 26 L-glutamate + 8 L-glutamine + 24 L-aspartate + 25 L-alanine + 13 L-asparagine + 14 L-arginine + 12 L-threonine + 2 L-cysteine + 2 L-tryptophan + 5 L-methionine + 31 L-leucine + 23 L-valine + 25 L-isoleucine + 30 L-lysine + 19 L-proline + 4 L-histidine + 17 L-phenylalanine + 14 L-tyrosine in the cytoplasm. r_KLMA_30365_subunit_degradation, no gene assigned.
- KLMA 30370 peptide -> KLMA 30370 folding in the cytoplasm. KLMA_30370 folding into c, no gene assigned.
- KLMA 30370 folding -> KLMA 30370 misfolding in the cytoplasm. KLMA_30370 Misfolding, no gene assigned.
- KLMA 30370 misfolding -> KLMA 30370 subunit in the cytoplasm. KLMA_30370 Misfolding, no gene assigned.
- 911 ATP + 911 H2O + KLMA 30370 subunit -> 911 H+ + 911 ADP + 911 phosphate + 43 L-glycine + 31 L-serine + 46 L-glutamate + 20 L-glutamine + 52 L-aspartate + 50 L-alanine + 39 L-asparagine + 44 L-arginine + 33 L-threonine + 6 L-cysteine + 9 L-tryptophan + 22 L-methionine + 62 L-leucine + 49 L-valine + 39 L-isoleucine + 42 L-lysine + 31 L-proline + 19 L-histidine + 35 L-phenylalanine + 30 L-tyrosine in the cytoplasm. r_KLMA_30370_subunit_degradation, no gene assigned.
- KLMA 30378 peptide -> KLMA 30378 translocate 1 in the cytoplasm. KLMA_30378 signal peptide recognition, no gene assigned.
- KLMA 30378 translocate 1 -> KLMA 30378 translocate 2 in the cytoplasm. KLMA_30378 signal peptide recognition, no gene assigned.
- 2 H2O + 2 GTP + KLMA 30378 translocate 2 -> H+ + 2 phosphate + 2 GDP + KLMA 30378 translocate 3 in the cytoplasm. Biding of KLMA_30378-SRPC-SRC to the translocator SEC61C SRCPC and SRC dissociation, no gene assigned.
- 2 H2O + 2 GTP + KLMA 30378 translocate 2 -> H+ + 2 phosphate + 2 GDP + KLMA 30378 translocate 3 in the cytoplasm. Biding of KLMA_30378-SRPC-SRC to the translocator SEC61C alternative SRCPC and SRC dissociation, no gene assigned.
- KLMA 30398 peptide -> KLMA 30398 folding in the cytoplasm. KLMA_30398 folding into c, no gene assigned.
- KLMA 30398 folding -> KLMA 30398 misfolding in the cytoplasm. KLMA_30398 Misfolding, no gene assigned.
- KLMA 30398 misfolding -> KLMA 30398 subunit in the cytoplasm. KLMA_30398 Misfolding, no gene assigned.
- 322 ATP + 322 H2O + KLMA 30398 subunit -> 322 H+ + 322 ADP + 322 phosphate + 14 L-glycine + 17 L-serine + 16 L-glutamate + 4 L-glutamine + 22 L-aspartate + 21 L-alanine + 8 L-asparagine + 9 L-arginine + 23 L-threonine + 3 L-cysteine + 5 L-tryptophan + 3 L-methionine + 24 L-leucine + 25 L-valine + 9 L-isoleucine + 17 L-lysine + 11 L-proline + 4 L-histidine + 6 L-phenylalanine + 8 L-tyrosine in the cytoplasm. r_KLMA_30398_subunit_degradation, no gene assigned.
- KLMA 30403 peptide -> KLMA 30403 folding in the cytoplasm. KLMA_30403 folding into c, no gene assigned.
- KLMA 30403 folding -> KLMA 30403 misfolding in the cytoplasm. KLMA_30403 Misfolding, no gene assigned.
- KLMA 30403 misfolding -> KLMA 30403 subunit in the cytoplasm. KLMA_30403 Misfolding, no gene assigned.
- 1121 ATP + 1121 H2O + KLMA 30403 subunit -> 1121 H+ + 1121 ADP + 1121 phosphate + 42 L-glycine + 61 L-serine + 61 L-glutamate + 27 L-glutamine + 64 L-aspartate + 66 L-alanine + 41 L-asparagine + 28 L-arginine + 65 L-threonine + 5 L-cysteine + 21 L-tryptophan + 20 L-methionine + 78 L-leucine + 59 L-valine + 38 L-isoleucine + 70 L-lysine + 30 L-proline + 15 L-histidine + 44 L-phenylalanine + 29 L-tyrosine in the cytoplasm. r_KLMA_30403_subunit_degradation, no gene assigned.
- KLMA 30405 peptide -> KLMA 30405 folding in the cytoplasm. KLMA_30405 folding into c, no gene assigned.
- KLMA 30405 folding -> KLMA 30405 misfolding in the cytoplasm. KLMA_30405 Misfolding, no gene assigned.
- KLMA 30405 misfolding -> KLMA 30405 subunit in the cytoplasm. KLMA_30405 Misfolding, no gene assigned.
- 322 ATP + 322 H2O + KLMA 30405 subunit -> 322 H+ + 322 ADP + 322 phosphate + 13 L-glycine + 19 L-serine + 16 L-glutamate + 6 L-glutamine + 20 L-aspartate + 13 L-alanine + 14 L-asparagine + 10 L-arginine + 9 L-threonine + 4 L-cysteine + 3 L-tryptophan + 8 L-methionine + 17 L-leucine + 17 L-valine + 22 L-isoleucine + 25 L-lysine + 7 L-proline + 5 L-histidine + 12 L-phenylalanine + 9 L-tyrosine in the cytoplasm. r_KLMA_30405_subunit_degradation, no gene assigned.
- KLMA 30412 peptide -> KLMA 30412 translocate 1 in the cytoplasm. KLMA_30412 signal peptide recognition, no gene assigned.
- KLMA 30412 translocate 1 -> KLMA 30412 translocate 2 in the cytoplasm. KLMA_30412 signal peptide recognition, no gene assigned.
- 2 H2O + 2 GTP + KLMA 30412 translocate 2 -> H+ + 2 phosphate + 2 GDP + KLMA 30412 translocate 3 in the cytoplasm. Biding of KLMA_30412-SRPC-SRC to the translocator SEC61C SRCPC and SRC dissociation, no gene assigned.
- 2 H2O + 2 GTP + KLMA 30412 translocate 2 -> H+ + 2 phosphate + 2 GDP + KLMA 30412 translocate 3 in the cytoplasm. Biding of KLMA_30412-SRPC-SRC to the translocator SEC61C alternative SRCPC and SRC dissociation, no gene assigned.
- KLMA 30418 peptide -> KLMA 30418 translocate 1 in the cytoplasm. KLMA_30418_Post_translation_PSTA_sec_RAC_complex, no gene assigned.
- ATP + H2O + KLMA 30418 translocate 1 -> H+ + ADP + phosphate + KLMA 30418 translocate 2 in the cytoplasm. KLMA_30418_Post_translation_PSTA_sec_Ssa1_Ydj1_Snl1_complex, no gene assigned.
- KLMA 30418 translocate 2 -> KLMA 30418 translocate 3 in the cytoplasm. KLMA_30418_Post_translation_PSTA_sec_SEC61SEC63C_complex, no gene assigned.
- KLMA 30421 peptide -> KLMA 30421 translocate 1 in the cytoplasm. KLMA_30421_Post_translation_PSTA_sec_RAC_complex, no gene assigned.
- ATP + H2O + KLMA 30421 translocate 1 -> H+ + ADP + phosphate + KLMA 30421 translocate 2 in the cytoplasm. KLMA_30421_Post_translation_PSTA_sec_Ssa1_Ydj1_Snl1_complex, no gene assigned.
- KLMA 30421 translocate 2 -> KLMA 30421 translocate 3 in the cytoplasm. KLMA_30421_Post_translation_PSTA_sec_SEC61SEC63C_complex, no gene assigned.
- KLMA 30426 peptide -> KLMA 30426 translocate 1 in the cytoplasm. KLMA_30426_Post_translation_PSTA_sec_RAC_complex, no gene assigned.
- ATP + H2O + KLMA 30426 translocate 1 -> H+ + ADP + phosphate + KLMA 30426 translocate 2 in the cytoplasm. KLMA_30426_Post_translation_PSTA_sec_Ssa1_Ydj1_Snl1_complex, no gene assigned.
- KLMA 30426 translocate 2 -> KLMA 30426 translocate 3 in the cytoplasm. KLMA_30426_Post_translation_PSTA_sec_SEC61SEC63C_complex, no gene assigned.
- KLMA 30430 peptide -> KLMA 30430 translocate 1 in the cytoplasm. KLMA_30430 signal peptide recognition, no gene assigned.
- KLMA 30430 translocate 1 -> KLMA 30430 translocate 2 in the cytoplasm. KLMA_30430 signal peptide recognition, no gene assigned.
- 2 H2O + 2 GTP + KLMA 30430 translocate 2 -> H+ + 2 phosphate + 2 GDP + KLMA 30430 translocate 3 in the cytoplasm. Biding of KLMA_30430-SRPC-SRC to the translocator SEC61C SRCPC and SRC dissociation, no gene assigned.
- 2 H2O + 2 GTP + KLMA 30430 translocate 2 -> H+ + 2 phosphate + 2 GDP + KLMA 30430 translocate 3 in the cytoplasm. Biding of KLMA_30430-SRPC-SRC to the translocator SEC61C alternative SRCPC and SRC dissociation, no gene assigned.
- KLMA 30435 peptide -> KLMA 30435 folding in the cytoplasm. KLMA_30435 folding into c, no gene assigned.
- KLMA 30435 folding -> KLMA 30435 misfolding in the cytoplasm. KLMA_30435 Misfolding, no gene assigned.
- KLMA 30435 misfolding -> KLMA 30435 subunit in the cytoplasm. KLMA_30435 Misfolding, no gene assigned.
- 552 ATP + 552 H2O + KLMA 30435 subunit -> 552 H+ + 552 ADP + 552 phosphate + 33 L-glycine + 35 L-serine + 23 L-glutamate + 15 L-glutamine + 32 L-aspartate + 30 L-alanine + 19 L-asparagine + 18 L-arginine + 22 L-threonine + 4 L-cysteine + 3 L-tryptophan + 9 L-methionine + 47 L-leucine + 34 L-valine + 33 L-isoleucine + 27 L-lysine + 15 L-proline + 10 L-histidine + 8 L-phenylalanine + 9 L-tyrosine in the cytoplasm. r_KLMA_30435_subunit_degradation, no gene assigned.
- KLMA 30449 peptide -> KLMA 30449 folding in the cytoplasm. KLMA_30449 folding into c, no gene assigned.
- KLMA 30449 folding -> KLMA 30449 misfolding in the cytoplasm. KLMA_30449 Misfolding, no gene assigned.
- KLMA 30449 misfolding -> KLMA 30449 subunit in the cytoplasm. KLMA_30449 Misfolding, no gene assigned.
- 388 ATP + 388 H2O + KLMA 30449 subunit -> 388 H+ + 388 ADP + 388 phosphate + 19 L-glycine + 24 L-serine + 20 L-glutamate + 9 L-glutamine + 22 L-aspartate + 13 L-alanine + 14 L-asparagine + 12 L-arginine + 21 L-threonine + 2 L-cysteine + 4 L-tryptophan + 7 L-methionine + 32 L-leucine + 19 L-valine + 14 L-isoleucine + 23 L-lysine + 18 L-proline + 4 L-histidine + 13 L-phenylalanine + 10 L-tyrosine in the cytoplasm. r_KLMA_30449_subunit_degradation, no gene assigned.
- KLMA 30450 peptide -> KLMA 30450 folding in the cytoplasm. KLMA_30450 folding into c, no gene assigned.
- KLMA 30450 folding -> KLMA 30450 misfolding in the cytoplasm. KLMA_30450 Misfolding, no gene assigned.
- KLMA 30450 misfolding -> KLMA 30450 subunit in the cytoplasm. KLMA_30450 Misfolding, no gene assigned.
- 484 ATP + 484 H2O + KLMA 30450 subunit -> 484 H+ + 484 ADP + 484 phosphate + 11 L-glycine + 29 L-serine + 38 L-glutamate + 15 L-glutamine + 17 L-aspartate + 19 L-alanine + 18 L-asparagine + 19 L-arginine + 10 L-threonine + 14 L-cysteine + 9 L-tryptophan + 11 L-methionine + 32 L-leucine + 24 L-valine + 25 L-isoleucine + 31 L-lysine + 7 L-proline + 10 L-histidine + 18 L-phenylalanine + 17 L-tyrosine in the cytoplasm. r_KLMA_30450_subunit_degradation, no gene assigned.
- KLMA 30456 peptide -> KLMA 30456 translocate 1 in the cytoplasm. KLMA_30456 signal peptide recognition, no gene assigned.
- KLMA 30456 translocate 1 -> KLMA 30456 translocate 2 in the cytoplasm. KLMA_30456 signal peptide recognition, no gene assigned.
- 2 H2O + 2 GTP + KLMA 30456 translocate 2 -> H+ + 2 phosphate + 2 GDP + KLMA 30456 translocate 3 in the cytoplasm. Biding of KLMA_30456-SRPC-SRC to the translocator SEC61C SRCPC and SRC dissociation, no gene assigned.
- 2 H2O + 2 GTP + KLMA 30456 translocate 2 -> H+ + 2 phosphate + 2 GDP + KLMA 30456 translocate 3 in the cytoplasm. Biding of KLMA_30456-SRPC-SRC to the translocator SEC61C alternative SRCPC and SRC dissociation, no gene assigned.
- KLMA 30461 peptide -> KLMA 30461 translocate 1 in the cytoplasm. KLMA_30461_Post_translation_PSTA_sec_RAC_complex, no gene assigned.
- ATP + H2O + KLMA 30461 translocate 1 -> H+ + ADP + phosphate + KLMA 30461 translocate 2 in the cytoplasm. KLMA_30461_Post_translation_PSTA_sec_Ssa1_Ydj1_Snl1_complex, no gene assigned.
- KLMA 30461 translocate 2 -> KLMA 30461 translocate 3 in the cytoplasm. KLMA_30461_Post_translation_PSTA_sec_SEC61SEC63C_complex, no gene assigned.
- KLMA 30468 peptide -> KLMA 30468 translocate 1 in the cytoplasm. KLMA_30468_Post_translation_PSTA_sec_RAC_complex, no gene assigned.
- ATP + H2O + KLMA 30468 translocate 1 -> H+ + ADP + phosphate + KLMA 30468 translocate 2 in the cytoplasm. KLMA_30468_Post_translation_PSTA_sec_Ssa1_Ydj1_Snl1_complex, no gene assigned.
- KLMA 30468 translocate 2 -> KLMA 30468 translocate 3 in the cytoplasm. KLMA_30468_Post_translation_PSTA_sec_SEC61SEC63C_complex, no gene assigned.
- KLMA 30477 peptide -> KLMA 30477 folding in the cytoplasm. KLMA_30477 folding into c, no gene assigned.
- KLMA 30477 folding -> KLMA 30477 misfolding in the cytoplasm. KLMA_30477 Misfolding, no gene assigned.
- KLMA 30477 misfolding -> KLMA 30477 subunit in the cytoplasm. KLMA_30477 Misfolding, no gene assigned.
- 611 ATP + 611 H2O + KLMA 30477 subunit -> 611 H+ + 611 ADP + 611 phosphate + 31 L-glycine + 39 L-serine + 26 L-glutamate + 22 L-glutamine + 20 L-aspartate + 42 L-alanine + 35 L-asparagine + 10 L-arginine + 28 L-threonine + 4 L-cysteine + 3 L-tryptophan + 9 L-methionine + 46 L-leucine + 35 L-valine + 39 L-isoleucine + 28 L-lysine + 17 L-proline + 10 L-histidine + 15 L-phenylalanine + 12 L-tyrosine in the cytoplasm. r_KLMA_30477_subunit_degradation, no gene assigned.
- KLMA 30480 peptide -> KLMA 30480 translocate 1 in the cytoplasm. KLMA_30480_Post_translation_PSTA_sec_RAC_complex, no gene assigned.
- ATP + H2O + KLMA 30480 translocate 1 -> H+ + ADP + phosphate + KLMA 30480 translocate 2 in the cytoplasm. KLMA_30480_Post_translation_PSTA_sec_Ssa1_Ydj1_Snl1_complex, no gene assigned.
- KLMA 30480 translocate 2 -> KLMA 30480 translocate 3 in the cytoplasm. KLMA_30480_Post_translation_PSTA_sec_SEC61SEC63C_complex, no gene assigned.
- KLMA 30485 peptide -> KLMA 30485 translocate 1 in the cytoplasm. KLMA_30485_Post_translation_PSTB_sec_Sgt2_Get4_Get5_complex, no gene assigned.
- ATP + H2O + KLMA 30485 translocate 1 -> H+ + ADP + phosphate + KLMA 30485 translocate 2 in the cytoplasm. KLMA_30485_Post_translation_PSTB_sec_Get3_complex, no gene assigned.
- KLMA 30491 peptide -> KLMA 30491 folding in the cytoplasm. KLMA_30491 folding into c, no gene assigned.
- KLMA 30491 folding -> KLMA 30491 misfolding in the cytoplasm. KLMA_30491 Misfolding, no gene assigned.
- KLMA 30491 misfolding -> KLMA 30491 subunit in the cytoplasm. KLMA_30491 Misfolding, no gene assigned.
- 663 ATP + 663 H2O + KLMA 30491 subunit -> 663 H+ + 663 ADP + 663 phosphate + 26 L-glycine + 41 L-serine + 33 L-glutamate + 14 L-glutamine + 39 L-aspartate + 39 L-alanine + 26 L-asparagine + 15 L-arginine + 28 L-threonine + L-cysteine + 4 L-tryptophan + 7 L-methionine + 42 L-leucine + 38 L-valine + 36 L-isoleucine + 48 L-lysine + 17 L-proline + 9 L-histidine + 27 L-phenylalanine + 21 L-tyrosine in the cytoplasm. r_KLMA_30491_subunit_degradation, no gene assigned.
- KLMA 30497 peptide -> KLMA 30497 translocate 1 in the cytoplasm. KLMA_30497_Post_translation_PSTA_sec_RAC_complex, no gene assigned.
- ATP + H2O + KLMA 30497 translocate 1 -> H+ + ADP + phosphate + KLMA 30497 translocate 2 in the cytoplasm. KLMA_30497_Post_translation_PSTA_sec_Ssa1_Ydj1_Snl1_complex, no gene assigned.
- KLMA 30497 translocate 2 -> KLMA 30497 translocate 3 in the cytoplasm. KLMA_30497_Post_translation_PSTA_sec_SEC61SEC63C_complex, no gene assigned.
- KLMA 30504 peptide -> KLMA 30504 folding in the cytoplasm. KLMA_30504 folding into c, no gene assigned.
- KLMA 30504 folding -> KLMA 30504 misfolding in the cytoplasm. KLMA_30504 Misfolding, no gene assigned.
- KLMA 30504 misfolding -> KLMA 30504 subunit in the cytoplasm. KLMA_30504 Misfolding, no gene assigned.
- 392 ATP + 392 H2O + KLMA 30504 subunit -> 392 H+ + 392 ADP + 392 phosphate + 18 L-glycine + 20 L-serine + 14 L-glutamate + 9 L-glutamine + 26 L-aspartate + 14 L-alanine + 12 L-asparagine + 10 L-arginine + 16 L-threonine + 6 L-cysteine + 3 L-tryptophan + 6 L-methionine + 38 L-leucine + 27 L-valine + 15 L-isoleucine + 23 L-lysine + 12 L-proline + 5 L-histidine + 17 L-phenylalanine + 12 L-tyrosine in the cytoplasm. r_KLMA_30504_subunit_degradation, no gene assigned.
- KLMA 30505 peptide -> KLMA 30505 translocate 1 in the cytoplasm. KLMA_30505 signal peptide recognition, no gene assigned.
- KLMA 30505 translocate 1 -> KLMA 30505 translocate 2 in the cytoplasm. KLMA_30505 signal peptide recognition, no gene assigned.
- 2 H2O + 2 GTP + KLMA 30505 translocate 2 -> H+ + 2 phosphate + 2 GDP + KLMA 30505 translocate 3 in the cytoplasm. Biding of KLMA_30505-SRPC-SRC to the translocator SEC61C SRCPC and SRC dissociation, no gene assigned.
- 2 H2O + 2 GTP + KLMA 30505 translocate 2 -> H+ + 2 phosphate + 2 GDP + KLMA 30505 translocate 3 in the cytoplasm. Biding of KLMA_30505-SRPC-SRC to the translocator SEC61C alternative SRCPC and SRC dissociation, no gene assigned.
- KLMA 30509 peptide -> KLMA 30509 translocate 1 in the cytoplasm. KLMA_30509_Post_translation_PSTA_sec_RAC_complex, no gene assigned.
- ATP + H2O + KLMA 30509 translocate 1 -> H+ + ADP + phosphate + KLMA 30509 translocate 2 in the cytoplasm. KLMA_30509_Post_translation_PSTA_sec_Ssa1_Ydj1_Snl1_complex, no gene assigned.
- KLMA 30509 translocate 2 -> KLMA 30509 translocate 3 in the cytoplasm. KLMA_30509_Post_translation_PSTA_sec_SEC61SEC63C_complex, no gene assigned.
- KLMA 30523 peptide -> KLMA 30523 folding in the cytoplasm. KLMA_30523 folding into c, no gene assigned.
- KLMA 30523 folding -> KLMA 30523 misfolding in the cytoplasm. KLMA_30523 Misfolding, no gene assigned.
- KLMA 30523 misfolding -> KLMA 30523 subunit in the cytoplasm. KLMA_30523 Misfolding, no gene assigned.
- 243 ATP + 243 H2O + KLMA 30523 subunit -> 243 H+ + 243 ADP + 243 phosphate + 13 L-glycine + 9 L-serine + 11 L-glutamate + 7 L-glutamine + 13 L-aspartate + 8 L-alanine + 9 L-asparagine + 7 L-arginine + 14 L-threonine + 2 L-cysteine + 2 L-tryptophan + 4 L-methionine + 15 L-leucine + 11 L-valine + 16 L-isoleucine + 11 L-lysine + 17 L-proline + 3 L-histidine + 7 L-phenylalanine + 9 L-tyrosine in the cytoplasm. r_KLMA_30523_subunit_degradation, no gene assigned.
- KLMA 30526 peptide -> KLMA 30526 folding in the cytoplasm. KLMA_30526 folding into c, no gene assigned.
- KLMA 30526 folding -> KLMA 30526 misfolding in the cytoplasm. KLMA_30526 Misfolding, no gene assigned.
- KLMA 30526 misfolding -> KLMA 30526 subunit in the cytoplasm. KLMA_30526 Misfolding, no gene assigned.
- 425 ATP + 425 H2O + KLMA 30526 subunit -> 425 H+ + 425 ADP + 425 phosphate + 24 L-glycine + 24 L-serine + 28 L-glutamate + 7 L-glutamine + 23 L-aspartate + 17 L-alanine + 7 L-asparagine + 20 L-arginine + 19 L-threonine + 9 L-cysteine + 2 L-tryptophan + 6 L-methionine + 38 L-leucine + 20 L-valine + 30 L-isoleucine + 24 L-lysine + 14 L-proline + 4 L-histidine + 8 L-phenylalanine + 4 L-tyrosine in the cytoplasm. r_KLMA_30526_subunit_degradation, no gene assigned.
- KLMA 30539 peptide -> KLMA 30539 translocate 1 in the cytoplasm. KLMA_30539 signal peptide recognition, no gene assigned.
- KLMA 30539 translocate 1 -> KLMA 30539 translocate 2 in the cytoplasm. KLMA_30539 signal peptide recognition, no gene assigned.
- 2 H2O + 2 GTP + KLMA 30539 translocate 2 -> H+ + 2 phosphate + 2 GDP + KLMA 30539 translocate 3 in the cytoplasm. Biding of KLMA_30539-SRPC-SRC to the translocator SEC61C SRCPC and SRC dissociation, no gene assigned.
- 2 H2O + 2 GTP + KLMA 30539 translocate 2 -> H+ + 2 phosphate + 2 GDP + KLMA 30539 translocate 3 in the cytoplasm. Biding of KLMA_30539-SRPC-SRC to the translocator SEC61C alternative SRCPC and SRC dissociation, no gene assigned.
- KLMA 30545 peptide -> KLMA 30545 translocate 1 in the cytoplasm. KLMA_30545 signal peptide recognition, no gene assigned.
- KLMA 30545 translocate 1 -> KLMA 30545 translocate 2 in the cytoplasm. KLMA_30545 signal peptide recognition, no gene assigned.
- 2 H2O + 2 GTP + KLMA 30545 translocate 2 -> H+ + 2 phosphate + 2 GDP + KLMA 30545 translocate 3 in the cytoplasm. Biding of KLMA_30545-SRPC-SRC to the translocator SEC61C SRCPC and SRC dissociation, no gene assigned.
- 2 H2O + 2 GTP + KLMA 30545 translocate 2 -> H+ + 2 phosphate + 2 GDP + KLMA 30545 translocate 3 in the cytoplasm. Biding of KLMA_30545-SRPC-SRC to the translocator SEC61C alternative SRCPC and SRC dissociation, no gene assigned.
- KLMA 30556 peptide -> KLMA 30556 folding in the cytoplasm. KLMA_30556 folding into c, no gene assigned.
- KLMA 30556 folding -> KLMA 30556 misfolding in the cytoplasm. KLMA_30556 Misfolding, no gene assigned.
- KLMA 30556 misfolding -> KLMA 30556 subunit in the cytoplasm. KLMA_30556 Misfolding, no gene assigned.
- 737 ATP + 737 H2O + KLMA 30556 subunit -> 737 H+ + 737 ADP + 737 phosphate + 35 L-glycine + 33 L-serine + 38 L-glutamate + 21 L-glutamine + 33 L-aspartate + 27 L-alanine + 37 L-asparagine + 21 L-arginine + 25 L-threonine + 8 L-cysteine + 10 L-tryptophan + 14 L-methionine + 56 L-leucine + 34 L-valine + 38 L-isoleucine + 44 L-lysine + 27 L-proline + 18 L-histidine + 29 L-phenylalanine + 20 L-tyrosine in the cytoplasm. r_KLMA_30556_subunit_degradation, no gene assigned.
- KLMA 30557 peptide -> KLMA 30557 folding in the cytoplasm. KLMA_30557 folding into c, no gene assigned.
- KLMA 30557 folding -> KLMA 30557 misfolding in the cytoplasm. KLMA_30557 Misfolding, no gene assigned.
- KLMA 30557 misfolding -> KLMA 30557 subunit in the cytoplasm. KLMA_30557 Misfolding, no gene assigned.
- 471 ATP + 471 H2O + KLMA 30557 subunit -> 471 H+ + 471 ADP + 471 phosphate + 12 L-glycine + 26 L-serine + 28 L-glutamate + 14 L-glutamine + 27 L-aspartate + 10 L-alanine + 18 L-asparagine + 10 L-arginine + 22 L-threonine + 13 L-cysteine + 6 L-tryptophan + 10 L-methionine + 29 L-leucine + 23 L-valine + 25 L-isoleucine + 29 L-lysine + 12 L-proline + 9 L-histidine + 24 L-phenylalanine + 17 L-tyrosine in the cytoplasm. r_KLMA_30557_subunit_degradation, no gene assigned.
- KLMA 30562 peptide -> KLMA 30562 folding in the cytoplasm. KLMA_30562 folding into c, no gene assigned.
- KLMA 30562 folding -> KLMA 30562 misfolding in the cytoplasm. KLMA_30562 Misfolding, no gene assigned.
- KLMA 30562 misfolding -> KLMA 30562 subunit in the cytoplasm. KLMA_30562 Misfolding, no gene assigned.
- 384 ATP + 384 H2O + KLMA 30562 subunit -> 384 H+ + 384 ADP + 384 phosphate + 17 L-glycine + 18 L-serine + 29 L-glutamate + 10 L-glutamine + 16 L-aspartate + 7 L-alanine + 11 L-asparagine + 5 L-arginine + 18 L-threonine + L-cysteine + 8 L-tryptophan + 5 L-methionine + 34 L-leucine + 26 L-valine + 13 L-isoleucine + 27 L-lysine + 19 L-proline + 12 L-histidine + 12 L-phenylalanine + 9 L-tyrosine in the cytoplasm. r_KLMA_30562_subunit_degradation, no gene assigned.
- KLMA 30577 peptide -> KLMA 30577 folding in the cytoplasm. KLMA_30577 folding into c, no gene assigned.
- KLMA 30577 folding -> KLMA 30577 misfolding in the cytoplasm. KLMA_30577 Misfolding, no gene assigned.
- KLMA 30577 misfolding -> KLMA 30577 subunit in the cytoplasm. KLMA_30577 Misfolding, no gene assigned.
- 439 ATP + 439 H2O + KLMA 30577 subunit -> 439 H+ + 439 ADP + 439 phosphate + 14 L-glycine + 16 L-serine + 25 L-glutamate + 13 L-glutamine + 22 L-aspartate + 21 L-alanine + 21 L-asparagine + 19 L-arginine + 17 L-threonine + 6 L-cysteine + 5 L-tryptophan + 5 L-methionine + 30 L-leucine + 24 L-valine + 20 L-isoleucine + 21 L-lysine + 21 L-proline + 11 L-histidine + 14 L-phenylalanine + 14 L-tyrosine in the cytoplasm. r_KLMA_30577_subunit_degradation, no gene assigned.
- KLMA 30583 peptide -> KLMA 30583 translocate 1 in the cytoplasm. KLMA_30583_Post_translation_PSTA_sec_RAC_complex, no gene assigned.
- ATP + H2O + KLMA 30583 translocate 1 -> H+ + ADP + phosphate + KLMA 30583 translocate 2 in the cytoplasm. KLMA_30583_Post_translation_PSTA_sec_Ssa1_Ydj1_Snl1_complex, no gene assigned.
- KLMA 30583 translocate 2 -> KLMA 30583 translocate 3 in the cytoplasm. KLMA_30583_Post_translation_PSTA_sec_SEC61SEC63C_complex, no gene assigned.
- KLMA 30588 peptide -> KLMA 30588 folding in the cytoplasm. KLMA_30588 folding into c, no gene assigned.
- KLMA 30588 folding -> KLMA 30588 misfolding in the cytoplasm. KLMA_30588 Misfolding, no gene assigned.
- KLMA 30588 misfolding -> KLMA 30588 subunit in the cytoplasm. KLMA_30588 Misfolding, no gene assigned.
- 696 ATP + 696 H2O + KLMA 30588 subunit -> 696 H+ + 696 ADP + 696 phosphate + 22 L-glycine + 45 L-serine + 26 L-glutamate + 13 L-glutamine + 35 L-aspartate + 24 L-alanine + 31 L-asparagine + 15 L-arginine + 29 L-threonine + 17 L-cysteine + 9 L-tryptophan + 13 L-methionine + 72 L-leucine + 31 L-valine + 30 L-isoleucine + 33 L-lysine + 29 L-proline + 17 L-histidine + 24 L-phenylalanine + 22 L-tyrosine in the cytoplasm. r_KLMA_30588_subunit_degradation, no gene assigned.
- KLMA 30595 peptide -> KLMA 30595 translocate 1 in the cytoplasm. KLMA_30595_Post_translation_PSTA_sec_RAC_complex, no gene assigned.
- ATP + H2O + KLMA 30595 translocate 1 -> H+ + ADP + phosphate + KLMA 30595 translocate 2 in the cytoplasm. KLMA_30595_Post_translation_PSTA_sec_Ssa1_Ydj1_Snl1_complex, no gene assigned.
- KLMA 30595 translocate 2 -> KLMA 30595 translocate 3 in the cytoplasm. KLMA_30595_Post_translation_PSTA_sec_SEC61SEC63C_complex, no gene assigned.
- KLMA 30601 peptide -> KLMA 30601 translocate 1 in the cytoplasm. KLMA_30601_Post_translation_PSTA_sec_RAC_complex, no gene assigned.
- ATP + H2O + KLMA 30601 translocate 1 -> H+ + ADP + phosphate + KLMA 30601 translocate 2 in the cytoplasm. KLMA_30601_Post_translation_PSTA_sec_Ssa1_Ydj1_Snl1_complex, no gene assigned.
- KLMA 30601 translocate 2 -> KLMA 30601 translocate 3 in the cytoplasm. KLMA_30601_Post_translation_PSTA_sec_SEC61SEC63C_complex, no gene assigned.
- KLMA 30602 peptide -> KLMA 30602 folding in the cytoplasm. KLMA_30602 folding into c, no gene assigned.
- KLMA 30602 folding -> KLMA 30602 misfolding in the cytoplasm. KLMA_30602 Misfolding, no gene assigned.
- KLMA 30602 misfolding -> KLMA 30602 subunit in the cytoplasm. KLMA_30602 Misfolding, no gene assigned.
- 919 ATP + 919 H2O + KLMA 30602 subunit -> 919 H+ + 919 ADP + 919 phosphate + 48 L-glycine + 48 L-serine + 44 L-glutamate + 21 L-glutamine + 43 L-aspartate + 56 L-alanine + 22 L-asparagine + 27 L-arginine + 50 L-threonine + 7 L-cysteine + 11 L-tryptophan + 10 L-methionine + 62 L-leucine + 55 L-valine + 37 L-isoleucine + 48 L-lysine + 41 L-proline + 16 L-histidine + 29 L-phenylalanine + 33 L-tyrosine in the cytoplasm. r_KLMA_30602_subunit_degradation, no gene assigned.
- KLMA 30607 peptide -> KLMA 30607 translocate 1 in the cytoplasm. KLMA_30607_Post_translation_PSTA_sec_RAC_complex, no gene assigned.
- ATP + H2O + KLMA 30607 translocate 1 -> H+ + ADP + phosphate + KLMA 30607 translocate 2 in the cytoplasm. KLMA_30607_Post_translation_PSTA_sec_Ssa1_Ydj1_Snl1_complex, no gene assigned.
- KLMA 30607 translocate 2 -> KLMA 30607 translocate 3 in the cytoplasm. KLMA_30607_Post_translation_PSTA_sec_SEC61SEC63C_complex, no gene assigned.
- KLMA 30617 peptide -> KLMA 30617 translocate 1 in the cytoplasm. KLMA_30617 signal peptide recognition, no gene assigned.
- KLMA 30617 translocate 1 -> KLMA 30617 translocate 2 in the cytoplasm. KLMA_30617 signal peptide recognition, no gene assigned.